One subsystem of AGORA 1.03 Roseomonas mucosa ATCC BAA-692, a genome-scale metabolic model of Roseomonas mucosa ATCC BAA-692: 11 reactions and 14 genes.

1. adenylsuccinate lyase, EC 4.3.2.2
   N6-(1,2-Dicarboxyethyl)-AMP <-> AMP + Fumarate  (cytosol)
   Genes: g.242544.CDS.553 or g.242544.CDS.553

2. adenylosuccinate lyase, EC 4.3.2.2
   (S)-2-[5-Amino-1-(5-phospho-D-ribosyl)imidazole-4-carboxamido]succinate <-> 5-Amino-1-(5-Phospho-D-ribosyl)imidazole-4-carboxamide + Fumarate  (cytosol)
   Genes: g.242544.CDS.553 or g.242544.CDS.553

3. Phosphoribosylaminoimidazolecarboxamide Formyltransferase, EC 2.1.2.3
   10-Formyltetrahydrofolate + 5-Amino-1-(5-Phospho-D-ribosyl)imidazole-4-carboxamide <-> 5-Formamido-1-(5-phospho-D-ribosyl)imidazole-4-carboxamide + 5,6,7,8-Tetrahydrofolate  (cytosol)
   Genes: g.242544.CDS.254 and g.242544.CDS.254

4. IMP Cyclohydrolase, EC 2.1.2.3, 3.5.4.10
   H2O + IMP <-> 5-Formamido-1-(5-phospho-D-ribosyl)imidazole-4-carboxamide  (cytosol)
   Genes: g.242544.CDS.254 and g.242544.CDS.254

5. Glutamine Phosphoribosyldiphosphate Amidotransferase, EC 2.4.2.14
   L-glutamine + H2O + 5-Phospho-alpha-D-ribose 1-diphosphate -> L-glutamate(1-) + Diphosphate + 5-Phospho-beta-D-ribosylamine  (cytosol)
   Genes: g.242544.CDS.307 or g.242544.CDS.1326

6. phosphoribosylglycinamide synthetase
   ATP + Glycine + 5-Phospho-beta-D-ribosylamine -> ADP + N1-(5-Phospho-D-ribosyl)glycinamide + H+ + phosphate  (cytosol)
   Genes: g.242544.CDS.3093

7. phosphoribosylglycinamide formyltransferase, irreversible
   10-Formyltetrahydrofolate + N1-(5-Phospho-D-ribosyl)glycinamide -> N2-Formyl-N1-(5-phospho-D-ribosyl)glycinamide + H+ + 5,6,7,8-Tetrahydrofolate  (cytosol)
   Genes: g.242544.CDS.1729 or g.242544.CDS.1729

8. Phosphoribosylformylglycinamidine Synthase, EC 6.3.5.3
   ATP + N2-Formyl-N1-(5-phospho-D-ribosyl)glycinamide + L-glutamine + H2O -> ADP + 2-(Formamido)-N1-(5-phospho-D-ribosyl)acetamidine + L-glutamate(1-) + H+ + phosphate  (cytosol)
   Genes: g.242544.CDS.20 and g.242544.CDS.316 and g.242544.CDS.223

9. phosphoribosylaminoimidazole synthase, EC 6.3.3.1
   ATP + 2-(Formamido)-N1-(5-phospho-D-ribosyl)acetamidine -> ADP + 5-amino-1-(5-phospho-D-ribosyl)imidazole + 2 H+ + phosphate  (cytosol)
   Genes: g.242544.CDS.1761 or g.242544.CDS.1761

10. Phosphoribosylaminoimidazole carboxylase
   5-amino-1-(5-phospho-D-ribosyl)imidazole + ATP + Bicarbonate -> 5-amino-1-(5-phospho-D-ribosyl)imidazole-4-carboxylate + ADP + H+ + phosphate  (cytosol)
   Genes: g.242544.CDS.4231 and g.242544.CDS.4215

11. phosphoribosylaminoimidazolesuccinocarboxamide synthase, EC 6.3.2.6
   5-amino-1-(5-phospho-D-ribosyl)imidazole-4-carboxylate + L-aspartate(1-) + ATP -> (S)-2-[5-Amino-1-(5-phospho-D-ribosyl)imidazole-4-carboxamido]succinate + ADP + H+ + phosphate  (cytosol)
   Genes: (g.242544.CDS.2233 or g.242544.CDS.270) or g.242544.CDS.1761

Subsystem: Purine synthesis